A KEGG organism pathway
Organism: Lactococcus garvieae ATCC 49156 (Prokaryotes > Bacteria > Bacilli > Lactococcus)
The steps and any description are KEGG's general ones. This genome's genes are matched to them by orthology.

## Genes
LCGT_0008: transcription-repair coupling factor [K03723; EC 5.6.2.4]
LCGT_1473: excinuclease ABC subunit A [K03701]
LCGT_1585: excinuclease ABC subunit B [K03702]
LCGT_0554: excinuclease ABC subunit C [K03703]
LCGT_1288: ATP-dependent DNA helicase [K03657; EC 5.6.2.4]
LCGT_1848: DNA polymerase I [K02335; EC 2.7.7.7]
LCGT_0299: DNA ligase [K01972; EC 6.5.1.2]

Name of this pathway: Nucleotide excision repair - Lactococcus garvieae ATCC 49156
KEGG pathway lgr03420
Class: Genetic Information Processing > Replication and repair
